Organism: Mus musculus
Category: Metabolite Pathway / Metabolic

Summary:
A triglyceride (TG, triacylglycerol, TAG, or triacylglyceride) is an ester derived from glycerol and three fatty acids. Triglycerides are the main constituents of body fat in humans and other animals, as well as vegetable fat. They are also present in the blood to enable the bidirectional transference of adipose fat and blood glucose from the liver, and are a major component of human skin oils. (Wikipedia) De novo biosynthesis of triglycerides is also known as the phosphatidic acid pathway, and it is mainly associated with the liver and adipose tissue. All membrane-localized enzymes are coloured dark green in the image. First, dihydroxyacetone phosphate (or glycerone phosphate) from glycolysis is used by the cytosolic enzyme glycerol-3-phosphate dehydrogenase [NAD(+)] to synthesize sn-glycerol 3-phosphate. Second, the mitochondrial outer membrane enzyme glycerol-3-phosphate acyltransferase esterifies an acyl-group to the sn-1 position of sn-glycerol 3-phosphate to form 1-acyl-sn-glycerol 3-phosphate (lysophosphatidic acid or LPA). The next three steps are localized to the endoplasmic reticulum membrane. The enzyme 1-acyl-sn-glycerol-3-phosphate acyltransferase converts LPA into phosphatidic acid (1,2-diacyl-sn-glycerol 3-phosphate) by esterifying an acyl-group to the sn-2 position of the glycerol backbone. Next, magnesium-dependent phosphatidate phosphatase catalyzes the conversion of phosphatidic acid into diacylglycerol. Last, the enzyme diacylglycerol O-acyltransferase synthesizes triacylglycerol from diacylglycerol and a fatty acyl-CoA.

Reactions among these elements:
1. Dihydroxyacetone phosphate + NADH => Glycerol 3-phosphate + NAD; catalyst: Glycerol-3-phosphate dehydrogenase [NAD(+)], cytoplasmic (Gpd1)
2. Isotetracosanoyl-CoA + Glycerol 3-phosphate => Coenzyme A + LysoPA(i-24:0/0:0); catalyst: Glycerol-3-phosphate acyltransferase (Gpam)
3. LysoPA(i-24:0/0:0) + Heptadecanoyl-CoA => Coenzyme A + PA(i-24:0/17:0); catalyst: 1-Acyl-sn-glycerol-3-phosphate acyltransferase (Agpat2)
4. PA(i-24:0/17:0) + Water => DG(i-24:0/17:0/0:0) + Phosphate; catalyst: Phosphatidate phosphatase (Lpin1)
5. DG(i-24:0/17:0/0:0) + Anteisopentacosanoyl-CoA => TG(i-24:0/17:0/a-25:0) + Coenzyme A; catalyst: Diacylglycerol O-acyltransferase

Proteins:
Glycerol-3-phosphate dehydrogenase [NAD(+)], cytoplasmic (Gpd1, P13707)

Metabolites:
Anteisopentacosanoyl-CoA; Coenzyme A; DG(i-24:0/17:0/0:0); Dihydroxyacetone phosphate; Glycerol 3-phosphate; Heptadecanoyl-CoA; Hydrogen Ion; Isotetracosanoyl-CoA; LysoPA(i-24:0/0:0); NAD; NADH; PA(i-24:0/17:0); Phosphate; TG(i-24:0/17:0/a-25:0); Water

References:
PMID 3027100, PMID 3755721, PMID 3015943, PMID 1721057, PMID 16682971, PMID 16141072, PMID 9299423, PMID 14656967, PMID 15367102, PMID 11792863, PMID 11138012, PMID 9789033

Pathway: De Novo Triacylglycerol Biosynthesis TG(i-24:0/17:0/a-25:0) (SMP0149539)